One subsystem of EMBL GEMs Klebsiella pneumoniae subsp pneumoniae HS11286, a genome-scale metabolic model of Klebsiella pneumoniae subsp pneumoniae HS11286: 14 reactions and 28 genes.
The model file names no subsystems; reactions are grouped by the subsystem or pathway that their identifiers have in BiGG, VMH, KEGG or MetaCyc, so a group may be only a fragment of its pathway.

reaction | equation | compartment | EC | gene rule | PMID
Acetate kinase | Acetate + ATP <-> Acetyl phosphate + ADP | cytosol | 2.7.2.15 | YP_005227600.1 or YP_005227682.1 or YP_005228054.1 | -
Phosphotransacetylase | Acetyl-CoA + Phosphate <-> Acetyl phosphate + CoA | cytosol | 2.3.1.8 | YP_005228055.1 or YP_005228162.1 | -
Acetyl-CoA synthetase | Acetate + ATP + CoA -> Acetyl-CoA + AMP + Diphosphate | cytosol | 6.2.1.1 | YP_005224618.1 | -
Acetaldehyde dehydrogenase (acetylating) | Acetaldehyde + CoA + NAD+ <-> Acetyl-CoA + H+ + NADH | cytosol | 1.2.1.10 | YP_005227400.1 or YP_005227495.1 | -
Acetaldehyde dehydrogenase | Acetyl-CoA + 2 H+ + 2 NADH -> CoA + Ethanol + 2 NAD+ | cytosol | - | YP_005227495.1 | -
Alcohol dehydrogenase (ethanol) | Ethanol + NAD+ <-> Acetaldehyde + H+ + NADH | cytosol | 1.1.1.71 | YP_005224358.1 or YP_005226858.1 or YP_005227123.1 or YP_005227230.1 or YP_005227495.1 or YP_005227800.1 | -
Alcohol dehydrogenase  reverse rxn  acetaldehyde   ethanol | Acetaldehyde + H+ + NADH -> Ethanol + NAD+ | cytosol | 1.1.1.71 | YP_005226858.1 or YP_005227800.1 | -
(S)-Malate:(acceptor) oxidoreductase | FAD + L-Malate -> FADH2 + Oxaloacetate | cytosol | 1.1.5.4 | YP_005226763.1 | -
Oxaloacetate decarboxylase | H+ + Oxaloacetate -> CO2 + Pyruvate | cytosol | 4.1.1.3 | YP_005227683.1 or (YP_005225040.1 and YP_005225041.1 and YP_005225042.1) | -
D-lactate dehydrogenase | D-Lactate + NAD+ <-> H+ + NADH + Pyruvate | cytosol | 1.1.1.28 | YP_005226656.1 or YP_005227933.1 | -
Pyruvate formate lyase | CoA + Pyruvate -> Acetyl-CoA + Formate | cytosol | 2.3.1.54 | YP_005227599.1 or (YP_005226110.1 and YP_005226111.1) or (YP_005226110.1 and YP_005227598.1) or (YP_005226110.1 and YP_005227599.1) or (YP_005226110.1 and YP_005228274.1) or (YP_005226110.1 and YP_005226111.1 and YP_005228274.1) or (YP_005226110.1 and YP_005227598.1 and YP_005228274.1) or (YP_005226110.1 and YP_005227599.1 and YP_005228274.1) | -
Pyruvate flavodoxin oxidoreductase | CoA + H+ + Pyruvate + Flavodoxin (oxidized) - obsolete -> Acetyl-CoA + CO2 + Flavodoxin (reduced) - obsolete | cytosol | 1.2.7.-, 1.2.7.1 | (YP_005225839.1 and YP_005226653.1) or (YP_005226653.1 and YP_005228691.1) | -
Pyruvate synthase | CoA + 2 Flavodoxin semi oxidized + Pyruvate -> Acetyl-CoA + CO2 + 2 Flavodoxin reduced + H+ | cytosol | - | (YP_005225839.1 and YP_005226653.1) or (YP_005226653.1 and YP_005228691.1) | -
D-Lactaldehyde NAD+ oxidoreductase (glutathione-formylating) | Reduced glutathione + D-Lactaldehyde + NAD+ <-> H+ + (R)-S-Lactoylglutathione + NADH | cytosol | - | - | -

Genes: YP_005227400.1, YP_005227495.1, YP_005227600.1, YP_005227682.1, YP_005228054.1, YP_005224618.1, YP_005226858.1, YP_005227800.1, YP_005224358.1, YP_005227123.1, YP_005227230.1, YP_005226763.1, YP_005226656.1, YP_005227933.1, YP_005227683.1, YP_005225040.1, YP_005225041.1, YP_005225042.1, YP_005227599.1, YP_005226110.1, YP_005226111.1, YP_005227598.1, YP_005228274.1, YP_005225839.1, YP_005226653.1, YP_005228691.1, YP_005228055.1, YP_005228162.1

Subsystem: Pyruvate metabolism